A KEGG organism pathway
Organism: Streptomyces olivoreticuli (Prokaryotes > Bacteria > Actinomycetota > Streptomyces) (part 2 of 2)
Derived from the reference map by orthology, which does not show that the pathway is active here.

Reaction sequence 15 (genes listed for only part of it)
1) Sulfur-carrier protein => Adenylyl-[sulfur-carrier protein]. Reaction R07459. No gene is listed for this step.
2) Adenylyl-[sulfur-carrier protein] => Thiocarboxy-[sulfur-carrier protein]. Reaction R07461. No gene is listed for this step.
3) New starting compound: Glycine => Iminoglycine. Glycine + Oxygen <=> Iminoglycine + Hydrogen peroxide (R07463, EC 1.4.3.19). Catalysed by glycine oxidase: thiO (QZH56_26880).
4) 1-Deoxy-D-xylulose 5-phosphate + Iminoglycine + Thiocarboxy-[sulfur-carrier protein] => 2-[(2R,5Z)-2-Carboxy-4-methylthiazol-5(2H)-ylidene]ethyl phosphate. 1-Deoxy-D-xylulose 5-phosphate + Iminoglycine + Thiocarboxy-[sulfur-carrier protein] <=> 2-[(2R,5Z)-2-Carboxy-4-methylthiazol-5(2H)-ylidene]ethyl phosphate + Sulfur-carrier protein + 2 H2O (R10247, EC 2.8.1.10). Catalysed by thiazole synthase: QZH56_26870.
5) 2-[(2R,5Z)-2-Carboxy-4-methylthiazol-5(2H)-ylidene]ethyl phosphate => 2-(2-Carboxy-4-methylthiazol-5-yl)ethyl phosphate. Reaction R09977. No gene is listed for this step.
6) New starting compound: Aminoimidazole ribotide => 4-Amino-2-methyl-5-(phosphooxymethyl)pyrimidine. Aminoimidazole ribotide + S-Adenosyl-L-methionine <=> 4-Amino-2-methyl-5-(phosphooxymethyl)pyrimidine + 5'-Deoxyadenosine + L-Methionine + Formate + CO (R03472, EC 4.1.99.17). Catalysed by phosphomethylpyrimidine synthase: thiC (QZH56_17480).
7) 4-Amino-2-methyl-5-(phosphooxymethyl)pyrimidine => 4-Amino-5-hydroxymethyl-2-methylpyrimidine diphosphate. ATP + 4-Amino-2-methyl-5-(phosphooxymethyl)pyrimidine <=> ADP + 4-Amino-5-hydroxymethyl-2-methylpyrimidine diphosphate (R04509, EC 2.7.4.7). Catalysed by hydroxymethylpyrimidine/phosphomethylpyrimidine kinase: thiD (QZH56_08665).
8) 4-Amino-5-hydroxymethyl-2-methylpyrimidine diphosphate + 2-(2-Carboxy-4-methylthiazol-5-yl)ethyl phosphate => Thiamin monophosphate. 4-Amino-5-hydroxymethyl-2-methylpyrimidine diphosphate + 2-(2-Carboxy-4-methylthiazol-5-yl)ethyl phosphate <=> Thiamin monophosphate + Diphosphate + CO2 (R10712, EC 2.5.1.3). Catalysed by thiamine-phosphate pyrophosphorylase: thiE (QZH56_26895).
9) Thiamin monophosphate => Thiamin diphosphate. ATP + Thiamin monophosphate <=> ADP + Thiamin diphosphate (R00617, EC 2.7.4.16). Catalysed by thiamine-monophosphate kinase: QZH56_08670.

Reaction sequence 16 (genes listed for only part of it)
1) L-Tryptophan => L-Formylkynurenine. L-Tryptophan + Oxygen <=> L-Formylkynurenine (R00678, EC 1.13.11.11). Catalysed by tryptophan 2,3-dioxygenase: QZH56_07075, QZH56_18865.
2) L-Formylkynurenine => L-Kynurenine. Reaction R01959. No gene is listed for this step.
3) L-Kynurenine => 3-Hydroxy-L-kynurenine. Reaction R01960. No gene is listed for this step.
4) 3-Hydroxy-L-kynurenine => 3-Hydroxyanthranilate. 3-Hydroxy-L-kynurenine + H2O <=> 3-Hydroxyanthranilate + L-Alanine (R02668, EC 3.7.1.3). Catalysed by kynureninase: QZH56_07085, kynU (QZH56_18870).
5) 3-Hydroxyanthranilate => 2-Amino-3-carboxymuconate semialdehyde. Reaction R02665. No gene is listed for this step.
6) 2-Amino-3-carboxymuconate semialdehyde => Quinolinate. Quinolinate + H2O <=> 2-Amino-3-carboxymuconate semialdehyde (R04293). Non-enzymatic.
7) Quinolinate => Nicotinate D-ribonucleotide. Reaction R03348 (nadC), as in step 3 of reaction sequence 7.
8) Nicotinate D-ribonucleotide => Deamino-NAD+. Reaction R03005 (nadD), as in step 4 of reaction sequence 7.
9) Deamino-NAD+ => NAD+. Reaction R00257 (QZH56_26345), as in step 5 of reaction sequence 7.

Reaction sequence 17 (genes listed for only part of it)
1) L-Valine <=> 3-Methyl-2-oxobutanoic acid. L-Valine + 2-Oxoglutarate <=> 3-Methyl-2-oxobutanoic acid + L-Glutamate (R01214, EC 2.6.1.42). Catalysed by branched-chain amino acid aminotransferase: QZH56_08870, QZH56_29775.
2) 3-Methyl-2-oxobutanoic acid => 2-Dehydropantoate. 5,10-Methylenetetrahydrofolate + 3-Methyl-2-oxobutanoic acid + H2O <=> Tetrahydrofolate + 2-Dehydropantoate (R01226, EC 2.1.2.11). Catalysed by 3-methyl-2-oxobutanoate hydroxymethyltransferase: panB (QZH56_26310).
3) 2-Dehydropantoate => (R)-Pantoate. Reaction R02472. No gene is listed for this step.
4) New starting compound: L-Aspartate => beta-Alanine. L-Aspartate <=> beta-Alanine + CO2 (R00489, EC 4.1.1.11). Catalysed by aspartate 1-decarboxylase: QZH56_31005.
5) (R)-Pantoate + beta-Alanine => Pantothenate. ATP + (R)-Pantoate + beta-Alanine <=> AMP + Diphosphate + Pantothenate (R02473, EC 6.3.2.1). Catalysed by pantoate--beta-alanine ligase: panC (QZH56_14770).

Reaction sequence 18 (genes listed for only part of it)
1) GTP => (8S)-3',8-Cyclo-7,8-dihydroguanosine 5'-triphosphate. GTP + S-Adenosyl-L-methionine + Reduced acceptor <=> (8S)-3',8-Cyclo-7,8-dihydroguanosine 5'-triphosphate + 5'-Deoxyadenosine + L-Methionine + Acceptor (R09394, EC 4.1.99.22). Catalysed by GTP 3',8-cyclase: moaA (QZH56_27975).
2) (8S)-3',8-Cyclo-7,8-dihydroguanosine 5'-triphosphate => Precursor Z. (8S)-3',8-Cyclo-7,8-dihydroguanosine 5'-triphosphate + H2O <=> Precursor Z + Diphosphate (R11372, EC 4.6.1.17). Catalysed by cyclic pyranopterin monophosphate synthase: moaC (QZH56_21450).
3) Precursor Z => Molybdopterin. Precursor Z + 2 Thiocarboxy-[sulfur-carrier protein] <=> Molybdopterin + 2 Sulfur-carrier protein (R09395, EC 2.8.1.12). Catalysed by molybdopterin synthase catalytic subunit: QZH56_10665.
4) Molybdopterin => Adenylated molybdopterin. Reaction R09726. No gene is listed for this step.
5) Adenylated molybdopterin => Molybdoenzyme molybdenum cofactor. Adenylated molybdopterin + Molybdate <=> Molybdoenzyme molybdenum cofactor + AMP + H2O (R09735, EC 2.10.1.1). Catalysed by molybdopterin molybdotransferase: QZH56_18305, QZH56_21445.

Reaction sequence 19 (genes listed for only part of it)
1) Tetrahydrofolate => 5,10-Methylenetetrahydrofolate. 5,10-Methylenetetrahydrofolate + Glycine + H2O <=> Tetrahydrofolate + L-Serine (R00945, EC 2.1.2.1). Catalysed by glycine hydroxymethyltransferase: glyA (QZH56_09105), glyA (QZH56_09855).
2) 5,10-Methylenetetrahydrofolate <=> 5,10-Methenyltetrahydrofolate. 5,10-Methylenetetrahydrofolate + NADP+ <=> 5,10-Methenyltetrahydrofolate + NADPH (R01220, EC 1.5.1.5). Catalysed by methylenetetrahydrofolate dehydrogenase (NADP+) / methenyltetrahydrofolate cyclohydrolase: QZH56_12590.
3) 5,10-Methenyltetrahydrofolate <=> 10-Formyltetrahydrofolate. 5,10-Methenyltetrahydrofolate + H2O <=> 10-Formyltetrahydrofolate + H+ (R01655, EC 3.5.4.9). Catalysed by methylenetetrahydrofolate dehydrogenase (NADP+) / methenyltetrahydrofolate cyclohydrolase: QZH56_12590.
4) 10-Formyltetrahydrofolate => Tetrahydrofolate. Reaction R00943. No gene is listed for this step.

Further reactions
Cobalt-sirohydrochlorin => Cobalt-factor III. Cobalt-sirohydrochlorin + S-Adenosyl-L-methionine <=> Cobalt-factor III + S-Adenosyl-L-homocysteine (R05808, EC 2.1.1.151). Catalysed by precorrin-2 C20-methyltransferase / precorrin-3B C17-methyltransferase: QZH56_03935.
Cobalt-precorrin 4 => Cobalt-precorrin 5A. Cobalt-precorrin 4 + S-Adenosyl-L-methionine <=> Cobalt-precorrin 5A + S-Adenosyl-L-homocysteine (R05810, EC 2.1.1.271). Catalysed by precorrin-4/cobalt-precorrin-4 C11-methyltransferase: cobM.
Cobalt-precorrin 5B => Cobalt-precorrin 6. Cobalt-precorrin 5B + S-Adenosyl-L-methionine <=> Cobalt-precorrin 6 + S-Adenosyl-L-homocysteine (R07773, EC 2.1.1.195). Catalysed by cobalt-precorrin-5B (C1)-methyltransferase: QZH56_03945.
Cobalt-precorrin 6 => Cobalt-dihydro-precorrin 6. Cobalt-precorrin 6 + NADH + H+ <=> Cobalt-dihydro-precorrin 6 + NAD+ (R05812, EC 1.3.1.106). Catalysed by precorrin-6A/cobalt-precorrin-6A reductase: QZH56_03940.
Cobalt-dihydro-precorrin 6 => Cobalt-precorrin 7. Cobalt-dihydro-precorrin 6 + S-Adenosyl-L-methionine <=> Cobalt-precorrin 7 + S-Adenosyl-L-homocysteine + CO2 (R07774, EC 2.1.1.196). Catalysed by precorrin-6B C5,15-methyltransferase / cobalt-precorrin-6B C5,C15-methyltransferase: cbiE.
Cobalt-precorrin 7 => Cobalt-precorrin 8. Cobalt-precorrin 7 + S-Adenosyl-L-methionine <=> Cobalt-precorrin 8 + S-Adenosyl-L-homocysteine (R07775, EC 2.1.1.289). Catalysed by precorrin-6B C5,15-methyltransferase / cobalt-precorrin-6B C5,C15-methyltransferase: cbiE.
Cobalt-precorrin 8 <=> Cobyrinate (R05814, EC 5.4.99.60). Catalysed by precorrin-8X/cobalt-precorrin-8 methylmutase: QZH56_03930.
Cobyrinate => Cob(II)yrinate a,c diamide. Cobyrinate + 2 L-Glutamine + 2 ATP + 2 H2O <=> Cob(II)yrinate a,c diamide + 2 L-Glutamate + 2 ADP + 2 Orthophosphate (R05815, EC 6.3.5.11). Catalysed by cobyrinic acid a,c-diamide synthase: QZH56_27820.
Malonyl-[acp] methyl ester => 3-Ketoglutaryl-[acp] methyl ester. Malonyl-[acp] methyl ester + Malonyl-[acyl-carrier protein] <=> 3-Ketoglutaryl-[acp] methyl ester + CO2 + Acyl-carrier protein (R10115, EC 2.3.1.179). Catalysed by 3-oxoacyl-[acyl-carrier-protein] synthase II: QZH56_21210, fabF (QZH56_25395), QZH56_29545, QZH56_30775, fabF (QZH56_35865).
3-Ketoglutaryl-[acp] methyl ester => 3-Hydroxyglutaryl-[acp] methyl ester. 3-Ketoglutaryl-[acp] methyl ester + NADPH + H+ <=> 3-Hydroxyglutaryl-[acp] methyl ester + NADP+ (R10116, EC 1.1.1.100). Catalysed by 3-oxoacyl-[acyl-carrier protein] reductase: QZH56_10500, QZH56_12195, QZH56_16765, QZH56_27925, fabG (QZH56_28010), fabG (QZH56_31380), QZH56_36210.
Glutaryl-[acp] methyl ester => 3-Ketopimeloyl-[acp] methyl ester. Glutaryl-[acp] methyl ester + Malonyl-[acyl-carrier protein] <=> 3-Ketopimeloyl-[acp] methyl ester + CO2 + Acyl-carrier protein (R10119, EC 2.3.1.179). Catalysed by 3-oxoacyl-[acyl-carrier-protein] synthase II: QZH56_21210, fabF, QZH56_29545, QZH56_30775.
3-Ketopimeloyl-[acp] methyl ester => 3-Hydroxypimeloyl-[acp] methyl ester. 3-Ketopimeloyl-[acp] methyl ester + NADPH + H+ <=> 3-Hydroxypimeloyl-[acp] methyl ester + NADP+ (R10120, EC 1.1.1.100). Catalysed by 3-oxoacyl-[acyl-carrier protein] reductase: QZH56_10500, QZH56_12195, QZH56_16765, QZH56_27925, fabG, QZH56_36210.
Demethylmenaquinol => Menaquinol. Demethylmenaquinol + S-Adenosyl-L-methionine <=> Menaquinol + S-Adenosyl-L-homocysteine (R09736, EC 2.1.1.163). Catalysed by demethylmenaquinone methyltransferase / 2-methoxy-6-polyprenyl-1,4-benzoquinol methylase: QZH56_19710.
4-Hydroxybenzoate + all-trans-Polyprenyl diphosphate => 4-Hydroxy-3-polyprenylbenzoate. all-trans-Polyprenyl diphosphate + 4-Hydroxybenzoate <=> 4-Hydroxy-3-polyprenylbenzoate + Diphosphate (R05000, EC 2.5.1.39). Catalysed by 4-hydroxybenzoate polyprenyltransferase: mqnP (QZH56_19615).
4-Hydroxy-3-polyprenylbenzoate => 2-Polyprenylphenol. 2-Polyprenylphenol + CO2 <=> 4-Hydroxy-3-polyprenylbenzoate (R04985, EC 4.1.1.98). Catalysed by 4-hydroxy-3-polyprenylbenzoate decarboxylase: QZH56_19610; flavin prenyltransferase: QZH56_19620.
2-Methoxy-6-all-trans-polyprenyl-1,4-benzoquinol => 5-Methoxy-2-methyl-3-(all-trans-polyprenyl)benzene-1,4-diol. S-Adenosyl-L-methionine + 2-Methoxy-6-all-trans-polyprenyl-1,4-benzoquinol <=> S-Adenosyl-L-homocysteine + 5-Methoxy-2-methyl-3-(all-trans-polyprenyl)benzene-1,4-diol (R09737, EC 2.1.1.201). Catalysed by demethylmenaquinone methyltransferase / 2-methoxy-6-polyprenyl-1,4-benzoquinol methylase: QZH56_19710.
D-Fructose 6-phosphate => D-Mannose 6-phosphate. D-Mannose 6-phosphate <=> D-Fructose 6-phosphate (R00772, EC 5.3.1.8). Catalysed by mannose-6-phosphate isomerase: manA (QZH56_22345).
D-Mannose 1-phosphate => GDP-mannose. GTP + D-Mannose 1-phosphate <=> Diphosphate + GDP-mannose (R00885, EC 2.7.7.13). Catalysed by mannose-1-phosphate guanylyltransferase: QZH56_22280, QZH56_22470.
7,8-Dihydroneopterin => 6-(Hydroxymethyl)-7,8-dihydropterin. 7,8-Dihydroneopterin <=> Glycolaldehyde + 6-(Hydroxymethyl)-7,8-dihydropterin (R03504, EC 4.1.2.25). Catalysed by 7,8-dihydroneopterin aldolase/epimerase/oxygenase: folB (QZH56_14860).
6-(Hydroxymethyl)-7,8-dihydropterin => Dihydropteroate. 6-(Hydroxymethyl)-7,8-dihydropterin + 4-Aminobenzoate <=> Dihydropteroate + H2O (R03066, EC 2.5.1.15). Catalysed by dihydropteroate synthase: folP (QZH56_14870).
6-Hydroxymethyl-7,8-dihydropterin diphosphate => Dihydropteroate. 6-Hydroxymethyl-7,8-dihydropterin diphosphate + 4-Aminobenzoate <=> Diphosphate + Dihydropteroate (R03067, EC 2.5.1.15). Catalysed by dihydropteroate synthase: folP.
Dihydropteroate => Dihydrofolate. ATP + Dihydropteroate + L-Glutamate <=> ADP + Orthophosphate + Dihydrofolate (R02237, EC 6.3.2.12, 6.3.2.17). Catalysed by dihydrofolate synthase / folylpolyglutamate synthase: QZH56_24420.
D-Glucose 1-phosphate => UDP-glucose. UTP + D-Glucose 1-phosphate <=> Diphosphate + UDP-glucose (R00289, EC 2.7.7.9). Catalysed by UTP--glucose-1-phosphate uridylyltransferase: QZH56_06645, galU (QZH56_09440), galU (QZH56_21440).
UDP-glucose => UDP-glucuronate. UDP-glucose + H2O + 2 NAD+ <=> UDP-glucuronate + 2 NADH + 2 H+ (R00286, EC 1.1.1.22). Catalysed by UDPglucose 6-dehydrogenase: QZH56_06640, QZH56_22155.
L-Gulonate => L-Gulono-1,4-lactone. L-Gulono-1,4-lactone + H2O <=> L-Gulonate (R02933, EC 3.1.1.17). Catalysed by gluconolactonase: QZH56_34660.
2-Oxo-3-hydroxy-4-phosphobutanoate <=> O-Phospho-4-hydroxy-L-threonine. O-Phospho-4-hydroxy-L-threonine + 2-Oxoglutarate <=> 2-Oxo-3-hydroxy-4-phosphobutanoate + L-Glutamate (R05085, EC 2.6.1.52). Catalysed by phosphoserine aminotransferase: serC (QZH56_12990).
Pyridoxine phosphate => Pyridoxal phosphate. Pyridoxine phosphate + Oxygen <=> Hydrogen peroxide + Pyridoxal phosphate (R00278, EC 1.4.3.5). Catalysed by pyridoxamine 5'-phosphate oxidase: pdxH (QZH56_12905), QZH56_20680.
(2S)-2-Phospholactate => (2S)-Lactyl-2-diphospho-5'-guanosine. (2S)-2-Phospholactate + GTP <=> (2S)-Lactyl-2-diphospho-5'-guanosine + Diphosphate (R09397, EC 2.7.7.68). Catalysed by 2-phospho-L-lactate/phosphoenolpyruvate guanylyltransferase: cofC (QZH56_08700).
(2S)-Lactyl-2-diphospho-5'-guanosine + 7,8-Didemethyl-8-hydroxy-5-deazariboflavin => Coenzyme F420-0. 7,8-Didemethyl-8-hydroxy-5-deazariboflavin + (2S)-Lactyl-2-diphospho-5'-guanosine <=> Coenzyme F420-0 + GMP (R09398, EC 2.7.8.28). Catalysed by LPPG:FO 2-phospho-L-lactate transferase: cofD (QZH56_22295).
3-Aminopropanal => beta-Alanine. 3-Aminopropanal + NAD+ + H2O <=> beta-Alanine + NADH + H+ (R00904, EC 1.2.1.3). Catalysed by aldehyde dehydrogenase (NAD+): QZH56_03015, QZH56_09130, QZH56_11980, QZH56_14950, QZH56_25790, QZH56_28745.
8-Amino-7-(carboxyamino)nonanoate => Dethiobiotin. 8-Amino-7-(carboxyamino)nonanoate + ATP <=> Dethiobiotin + ADP + Orthophosphate (R12934, EC 6.3.3.3). Catalysed by dethiobiotin synthetase: bioD.
L-Glutamate => gamma-L-Glutamyl-L-cysteine. ATP + L-Glutamate + L-Cysteine <=> ADP + Orthophosphate + gamma-L-Glutamyl-L-cysteine (R00894, EC 6.3.2.2). Catalysed by glutamate---cysteine ligase: egtA (QZH56_03760).
D-Ribose 5-phosphate + D-Glyceraldehyde 3-phosphate + L-Glutamine => Pyridoxal phosphate. D-Ribose 5-phosphate + D-Glyceraldehyde 3-phosphate + L-Glutamine <=> Pyridoxal phosphate + L-Glutamate + 3 H2O + Orthophosphate (R10089, EC 4.3.3.6). Catalysed by pyridoxal 5'-phosphate synthase pdxS subunit: pdxS (QZH56_29895); pyridoxal 5'-phosphate synthase pdxT subunit: pdxT (QZH56_29900).
7,8-Dihydroneopterin 3'-triphosphate => 7,8-Dihydroneopterin. 7,8-Dihydroneopterin 3'-triphosphate + 3 H2O <=> 7,8-Dihydroneopterin + 3 Orthophosphate (R04620, EC 3.1.3.1). Catalysed by alkaline phosphatase D: family.
Chorismate => 4-Amino-4-deoxychorismate. Chorismate + L-Glutamine <=> 4-Amino-4-deoxychorismate + L-Glutamate (R01716, EC 2.6.1.85). Catalysed by para-aminobenzoate synthetase component II: QZH56_18135; para-aminobenzoate synthetase component I: QZH56_29770; para-aminobenzoate synthetase: pabB (QZH56_07310).
Phylloquinone => Phylloquinol. Phylloquinone + NADH + H+ <=> Phylloquinol + NAD+ (R03816, EC 1.6.5.2). Catalysed by NAD(P)H dehydrogenase (quinone): QZH56_35195; NAD(P)H dehydrogenase (quinone): QZH56_33040.
Heme => Heme O. Heme + H2O + trans,trans-Farnesyl diphosphate <=> Heme O + Diphosphate (R07411, EC 2.5.1.141). Catalysed by heme o synthase: QZH56_27660, QZH56_34840.
Heme O => Heme A. Heme O + H2O + 2 Acceptor <=> Heme A + 2 Reduced acceptor (R07412, EC 1.17.99.9). Catalysed by heme a synthase: QZH56_27675.
GTP => 7,8-Dihydroneopterin 3'-triphosphate. GTP + H2O <=> 7,8-Dihydroneopterin 3'-triphosphate + Formate (R00424, EC 3.5.4.16). Catalysed by GTP cyclohydrolase IA: folE (QZH56_01890), folE (QZH56_14885).
7,8-Dihydroneopterin 3'-triphosphate => 6-Pyruvoyltetrahydropterin. 7,8-Dihydroneopterin 3'-triphosphate <=> 6-Pyruvoyltetrahydropterin + Triphosphate (R04286, EC 4.2.3.12). Catalysed by 6-pyruvoyltetrahydropterin/6-carboxytetrahydropterin synthase: QZH56_01900.
4-Methyl-5-(2-phosphooxyethyl)thiazole + 4-Amino-5-hydroxymethyl-2-methylpyrimidine diphosphate => Thiamin monophosphate. 4-Amino-5-hydroxymethyl-2-methylpyrimidine diphosphate + 4-Methyl-5-(2-phosphooxyethyl)thiazole <=> Diphosphate + Thiamin monophosphate (R03223, EC 2.5.1.3). Catalysed by thiamine-phosphate pyrophosphorylase: thiE.
Menaquinone => Menaquinol. Menaquinone + H+ + NADH <=> Menaquinol + NAD+ (R02964, EC 1.6.5.2). Catalysed by NAD(P)H dehydrogenase (quinone): QZH56_35195; NAD(P)H dehydrogenase (quinone): QZH56_33040.
NAD+ => NADP+. ATP + NAD+ <=> ADP + NADP+ (R00104, EC 2.7.1.23). Catalysed by NAD+ kinase: QZH56_28220.
Tetrahydrofolate <=> THF-L-glutamate. ATP + Tetrahydrofolate + L-Glutamate <=> ADP + Orthophosphate + THF-L-glutamate (R00942, EC 6.3.2.17). Catalysed by dihydrofolate synthase / folylpolyglutamate synthase: QZH56_24420.
4-Amino-5-hydroxymethyl-2-methylpyrimidine => 4-Amino-2-methyl-5-(phosphooxymethyl)pyrimidine. ATP + 4-Amino-5-hydroxymethyl-2-methylpyrimidine <=> ADP + 4-Amino-2-methyl-5-(phosphooxymethyl)pyrimidine (R03471, EC 2.7.1.49). Catalysed by hydroxymethylpyrimidine/phosphomethylpyrimidine kinase: thiD.
Enzyme N6-(dihydrolipoyl)lysine <=> Enzyme N6-(lipoyl)lysine. Enzyme N6-(dihydrolipoyl)lysine + NAD+ <=> Enzyme N6-(lipoyl)lysine + NADH + H+ (R07618, EC 1.8.1.4). Catalysed by dihydrolipoyl dehydrogenase: lpdA (QZH56_26560).
L-Methionine => S-Adenosyl-L-methionine. Orthophosphate + Diphosphate + S-Adenosyl-L-methionine <=> ATP + L-Methionine + H2O (R00177, EC 2.5.1.6). Catalysed by S-adenosylmethionine synthetase: QZH56_00735, metK (QZH56_30130).
Nicotinamide => Nicotinate. Nicotinamide + H2O <=> Nicotinate + Ammonia (R01268, EC 3.5.1.19). Catalysed by nicotinamidase/pyrazinamidase: QZH56_23000.
Nicotinate => Nicotinate D-ribonucleotide. Nicotinate D-ribonucleotide + Diphosphate + ADP + Orthophosphate <=> Nicotinate + 5-Phospho-alpha-D-ribose 1-diphosphate + ATP + H2O + H+ (R01724, EC 6.3.4.21). Catalysed by nicotinate phosphoribosyltransferase: QZH56_23005.
Cob(I)alamin => Cobamide coenzyme. ATP + Cob(I)alamin <=> Triphosphate + Cobamide coenzyme (R01492, EC 2.5.1.17). Catalysed by cob(I)alamin adenosyltransferase: QZH56_09775; cob(I)alamin adenosyltransferase: cobO.
Biopterin => Tetrahydrobiopterin. Tetrahydrobiopterin + 2 NADP+ <=> Biopterin + 2 NADPH + 2 H+ (R01812, EC 1.5.1.33). Catalysed by pteridine reductase: QZH56_00710.
3-(4-Hydroxyphenyl)pyruvate => Homogentisate. 3-(4-Hydroxyphenyl)pyruvate + Oxygen <=> Homogentisate + CO2 (R02521, EC 1.13.11.27). Catalysed by 4-hydroxyphenylpyruvate dioxygenase: hppD (QZH56_22940).
L-Cysteine => [Enzyme]-S-sulfanylcysteine. [Enzyme]-cysteine + L-Cysteine <=> [Enzyme]-S-sulfanylcysteine + L-Alanine (R07460, EC 2.8.1.7). Catalysed by cysteine desulfurase: QZH56_09040, dndA (QZH56_21005), QZH56_26665.
Octanoic acid => [Lipoyl-carrier protein E2]-N6-octanoyl-L-lysine. ATP + Octanoic acid + Lipoyl-carrier protein E2 <=> [Lipoyl-carrier protein E2]-N6-octanoyl-L-lysine + AMP + Diphosphate (R12429, EC 6.3.1.20). Catalysed by lipoate---protein ligase: QZH56_05685.
Biopterin => 7,8-Dihydrobiopterin. 7,8-Dihydrobiopterin + NADP+ <=> Biopterin + NADPH + H+ (R12644, EC 1.5.1.33). Catalysed by pteridine reductase: QZH56_00710.
7,8-Dihydrobiopterin => Tetrahydrobiopterin. Tetrahydrobiopterin + NADP+ <=> 7,8-Dihydrobiopterin + NADPH + H+ (R11765, EC 1.5.1.33). Catalysed by pteridine reductase: QZH56_00710.
THF-polyglutamate <=> THF-polyglutamate. ATP + THF-polyglutamate(n) + L-Glutamate <=> ADP + Orthophosphate + THF-polyglutamate(n+1) (R04241, EC 6.3.2.17). Catalysed by dihydrofolate synthase / folylpolyglutamate synthase: QZH56_24420.

Other genes on the map
folK (QZH56_14855): 2-amino-4-hydroxy-6-hydroxymethyldihydropteridine diphosphokinase [K00950; EC 2.7.6.3]

This pathway is Biosynthesis of cofactors - Streptomyces olivoreticuli.
KEGG pathway sov01240

Modules complete in this genome
Adenine ribonucleotide biosynthesis, IMP => ADP,ATP (M00049)
Pyrimidine ribonucleotide biosynthesis, UMP => UDP/UTP,CDP/CTP (M00052)
NAD biosynthesis, aspartate => quinolinate => NAD (M00115)
Coenzyme A biosynthesis, pantothenate => CoA (M00120)
Heme biosynthesis, plants and bacteria, glutamate => heme (M00121)
Cobalamin biosynthesis, cobyrinate a,c-diamide => cobalamin (M00122)
Biotin biosynthesis, pimeloyl-ACP/CoA => biotin (M00123)
Siroheme biosynthesis, glutamyl-tRNA => siroheme (M00846)
Lipoic acid biosynthesis, plants and bacteria, octanoyl-ACP => dihydrolipoyl-E2/H (M00881)
Heme biosynthesis, bacteria, glutamyl-tRNA => coproporphyrin III => heme (M00926)
Pyridoxal phosphate biosynthesis, R5P + glyceraldehyde-3P + glutamine => pyridoxal-P (M00916)
Menaquinone biosynthesis, futalosine pathway (M00930)
